One subsystem of Gut microbiome atlas model msp_0066, a genome-scale metabolic model of [Clostridium] sp. AT4 (metagenomic species pangenome msp_0066): 37 reactions.
The model file names no subsystems; reactions are grouped by the subsystem or pathway that their identifiers have in BiGG, VMH, KEGG or MetaCyc, so a group may be only a fragment of its pathway.

1. Acetyl-CoA:carbon-dioxide ligase (ADP-forming), EC 6.4.1.2
   ATP + Acetyl-CoA + H2CO3 <=> ADP + Phosphate + H+ + Malonyl-CoA  (cytosol)

2. malonyl-ACP:[acyl-carrier-protein] transferase, EC 2.3.1.0, 2.3.1.39, 2.3.1.85, 2.3.1.86
   Malonyl-CoA + ACP <=> CoA + Malonyl-acyl-carrierprotein-  (cytosol)

3. Octanoyl-[acyl-carrier protein]:malonyl-[acyl-carrier-protein], EC 2.3.1.41, 2.3.1.85, 2.3.1.86, 2.3.1.179, 2.3.1.180
   H+ + Octanoyl-ACP + Malonyl-acyl-carrierprotein- => CO2 + 3-oxodecanoyl-acp + ACP  (cytosol)

4. (3R)-3-Hydroxydecanoyl-[acyl-carrier-protein]:NADP+ oxidoreductase, EC 1.1.1.100, 2.3.1.85, 2.3.1.86
   NADPH + H+ + 3-oxodecanoyl-acp => NADP + (R)-3-Hydroxydecanoyl-[acyl-carrier protein]  (cytosol)

5. (3R)-3-Hydroxybutanoyl-[acyl-carrier-protein] hydro-lyase, EC 2.3.1.85, 2.3.1.86, 4.2.1.58, 4.2.1.60, 4.2.1.61
   (R)-3-Hydroxydecanoyl-[acyl-carrier protein] <=> H2O + (2E)-Decenoyl-[acp]  (cytosol)

6. Decanoyl-[acyl-carrier protein]:malonyl-CoA, EC 1.3.1.9, 2.3.1.86
   NADH + H+ + (2E)-Decenoyl-[acp] => NAD + Decanoyl-ACP  (cytosol)

7. Decanoyl-[acyl-carrier protein]:malonyl-[acyl-carrier-protein], EC 2.3.1.41, 2.3.1.85, 2.3.1.86, 2.3.1.179, 2.3.1.180
   H+ + Decanoyl-ACP + Malonyl-acyl-carrierprotein- => CO2 + 3-oxododecanoyl-acp + ACP  (cytosol)

8. (3R)-3-Hydroxydodecanoyl-[acyl-carrier-protein]:NADP+ oxidoreductase, EC 1.1.1.100, 2.3.1.85, 2.3.1.86
   NADPH + H+ + 3-oxododecanoyl-acp => NADP + D-3-Hydroxydodecanoyl-[acp]  (cytosol)

9. (3R)-3-Hydroxybutanoyl-[acyl-carrier-protein] hydro-lyase, EC 2.3.1.85, 2.3.1.86, 4.2.1.58, 4.2.1.60, 4.2.1.61
   D-3-Hydroxydodecanoyl-[acp] <=> H2O + (2E)-Dodecenoyl-[acp]  (cytosol)

10. Dodecanoyl-[acyl-carrier protein]:malonyl-CoA, EC 1.3.1.9, 2.3.1.86
   NADH + H+ + (2E)-Dodecenoyl-[acp] => NAD + Dodecanoyl-ACP  (cytosol)

11. dodecanoyl-[acyl-carrier-protein]:malonyl-[acyl-carrier-protein], EC 2.3.1.41, 2.3.1.85, 2.3.1.86, 2.3.1.179, 2.3.1.180
   H+ + Dodecanoyl-ACP + Malonyl-acyl-carrierprotein- => CO2 + 3-oxotetradecanoyl-acp + ACP  (cytosol)

12. (3R)-3-Hydroxytetradecanoyl-[acyl-carrier-protein]:NADP+, EC 1.1.1.100, 2.3.1.85, 2.3.1.86
   NADPH + H+ + 3-oxotetradecanoyl-acp => NADP + HMA  (cytosol)

13. (3R)-3-Hydroxypalmitoyl-[acyl-carrier-protein] hydro-lyase, EC 2.3.1.85, 2.3.1.86, 4.2.1.61
   HMA <=> H2O + (2E)-Tetradecenoyl-[acp]  (cytosol)

14. Tetradecanoyl-[acyl-carrier protein]:malonyl-CoA, EC 1.3.1.9, 2.3.1.86
   NADH + H+ + (2E)-Tetradecenoyl-[acp] => NAD + Myristoyl-ACP  (cytosol)

15. Tetradecanoyl-[acyl-carrier protein]:malonyl-[acyl-carrier-protein], EC 2.3.1.41, 2.3.1.85, 2.3.1.86, 2.3.1.179, 2.3.1.180
   H+ + Myristoyl-ACP + Malonyl-acyl-carrierprotein- => CO2 + 3-oxohexadecanoyl-acp + ACP  (cytosol)

16. (3R)-3-Hydroxypalmitoyl-[acyl-carrier-protein]:NADP+ oxidoreductase, EC 1.1.1.100, 2.3.1.85, 2.3.1.86
   NADPH + H+ + 3-oxohexadecanoyl-acp => NADP + R-3-hydroxypalmitoyl-acyl-carrierprotein-  (cytosol)

17. (3R)-3-Hydroxypalmitoyl-[acyl-carrier-protein] hydro-lyase, EC 2.3.1.85, 2.3.1.86, 4.2.1.61
   R-3-hydroxypalmitoyl-acyl-carrierprotein- <=> H2O + (2E)-Hexadecenoyl-[acp]  (cytosol)

18. Hexadecanoyl-[acyl-carrier protein]:malonyl-CoA, EC 1.3.1.9, 2.3.1.86
   NADH + H+ + (2E)-Hexadecenoyl-[acp] => NAD + hexadecanoyl-acp  (cytosol)

19. Dodecanoyl-[acyl-carrier-protein] hydrolase, EC 3.1.2.21, 3.1.2.14
   H2O + Dodecanoyl-ACP => H+ + ddca + ACP  (cytosol)

20. fatty-acyl-ACP hydrolase, EC 3.1.2.14, 3.1.2.-
   H2O + Decanoyl-ACP => H+ + Decanoate + ACP  (cytosol)

21. butyryl-[acyl-carrier protein]:malonyl-[acyl-carrier-protein], EC 2.3.1.41, 2.3.1.85, 2.3.1.86, 2.3.1.179, 2.3.1.180
   H+ + Butyryl-ACP + Malonyl-acyl-carrierprotein- => CO2 + 3-Oxohexanoyl-[acp] + ACP  (cytosol)

22. (3R)-3-Hydroxyhexanoyl-[acyl-carrier-protein]:NADP+ oxidoreductase, EC 1.1.1.100, 2.3.1.85, 2.3.1.86
   NADPH + H+ + 3-Oxohexanoyl-[acp] => NADP + D-3-Hydroxyhexanoyl-[acp]  (cytosol)

23. (3R)-3-Hydroxybutanoyl-[acyl-carrier-protein] hydro-lyase, EC 2.3.1.85, 2.3.1.86, 4.2.1.58
   D-3-Hydroxyhexanoyl-[acp] <=> H2O + (2E)-Hexenoyl-[acp]  (cytosol)

24. Hexanoyl-[acyl-carrier protein]:malonyl-CoA, EC 1.3.1.9, 2.3.1.86
   NADH + H+ + (2E)-Hexenoyl-[acp] => NAD + Hexanoyl-ACP  (cytosol)

25. hexanoyl-[acyl-carrier protein]:malonyl-[acyl-carrier-protein], EC 2.3.1.41, 2.3.1.85, 2.3.1.86, 2.3.1.179, 2.3.1.180
   H+ + Hexanoyl-ACP + Malonyl-acyl-carrierprotein- => CO2 + 3-oxooctanoyl-acp + ACP  (cytosol)

26. (3R)-3-Hydroxyoctanoyl-[acyl-carrier-protein]:NADP+ oxidoreductase, EC 1.1.1.100, 2.3.1.85, 2.3.1.86
   NADPH + H+ + 3-oxooctanoyl-acp => NADP + (R)-3-Hydroxyoctanoyl-[acyl-carrier protein]  (cytosol)

27. (3R)-3-Hydroxybutanoyl-[acyl-carrier-protein] hydro-lyase, EC 2.3.1.85, 2.3.1.86, 4.2.1.58, 4.2.1.59, 4.2.1.61
   (R)-3-Hydroxyoctanoyl-[acyl-carrier protein] <=> H2O + (2E)-Octenoyl-[acp]  (cytosol)

28. Octanoyl-[acyl-carrier protein]:malonyl-CoA, EC 1.3.1.9, 2.3.1.86
   NADH + H+ + (2E)-Octenoyl-[acp] => NAD + Octanoyl-ACP  (cytosol)

29. fatty-acyl-ACP hydrolase, EC 3.1.2.14, 3.1.2.-
   H2O + Octanoyl-ACP => H+ + octanoate + ACP  (cytosol)

30. Acyl-[acyl-carrier-protein]:malonyl-[acyl-carrier-protein], EC 2.3.1.41, 2.3.1.85, 2.3.1.86, 2.3.1.179, 2.3.1.180
   H+ + Malonyl-acyl-carrierprotein- + Acetyl-ACP => CO2 + Acetoacetyl-ACP + ACP  (cytosol)

31. (3R)-3-Hydroxybutanoyl-[acyl-carrier protein]:NADP+ oxidoreductase, EC 1.1.1.100, 2.3.1.85, 2.3.1.86
   NADP + (R)-3-Hydroxybutanoyl-[acyl-carrier protein] <=> NADPH + H+ + Acetoacetyl-ACP  (cytosol)

32. Palmitate:CoA ligase (AMP-forming), EC 6.2.1.3
   ATP + CoA + H+ + Palmitate => PPi + AMP + Palmitoyl-CoA  (cytosol)

33. (3R)-3-Hydroxybutanoyl-[acyl-carrier-protein] hydro-lyase, EC 4.2.1.58
   (R)-3-Hydroxybutanoyl-[acyl-carrier protein] <=> H2O + But-2-enoyl-[acyl-carrier protein]  (cytosol)

34. Butyryl-[acyl-carrier protein]:malonyl-CoA, EC 1.3.1.9, 2.3.1.86
   NADH + H+ + But-2-enoyl-[acyl-carrier protein] => NAD + Butyryl-ACP  (cytosol)

35. 3oxoacyl-acp reductase (c18:0), EC 1.1.1.100
   NADPH + H+ + 3-Oxostearoyl-[acp] => NADP + 3-Hydroxystearoyl-[acp]  (cytosol)

36. 3hydroxyacyl-acp dehydratase (c18:0), EC 4.2.1.-
   H2O + (2E)-Octadecenoyl-[acp] => 3-Hydroxystearoyl-[acp]  (cytosol)

37. rxn07579, EC 1.3.1.-
   NADH + H+ + (2E)-Octadecenoyl-[acp] => NAD + Stearoyl-[acyl-carrier protein]  (cytosol)

Subsystem: Fatty acid biosynthesis